De Novo Triacylglycerol Biosynthesis TG(14:0/14:1(9Z)/20:3(5Z,8Z,11Z)) (SMP0087958, PW088977)

Organism: Rattus norvegicus
Category: Metabolic
Propagated by homology from PW017270

Summary
A triglyceride (TG, triacylglycerol, TAG, or triacylglyceride) is an ester derived from glycerol and three fatty acids. Triglycerides are the main constituents of body fat in humans and other animals, as well as vegetable fat. They are also present in the blood to enable the bidirectional transference of adipose fat and blood glucose from the liver, and are a major component of human skin oils (Wikipedia). De novo biosynthesis of triglycerides is also known as the phosphatidic acid pathway, and it is mainly associated with the liver and adipose tissue. All membrane-localized enzymes are coloured dark green in the image. First, dihydroxyacetone phosphate (or glycerone phosphate) from glycolysis is used by the cytosolic enzyme glycerol-3-phosphate dehydrogenase [NAD(+)] to synthesize sn-glycerol 3-phosphate. Second, the mitochondrial outer membrane enzyme glycerol-3-phosphate acyltransferase esterifies an acyl-group to the sn-1 position of sn-glycerol 3-phosphate to form 1-acyl-sn-glycerol 3-phosphate (lysophosphatidic acid or LPA). The next three steps are localized to the endoplasmic reticulum membrane. The enzyme 1-acyl-sn-glycerol-3-phosphate acyltransferase converts LPA into phosphatidic acid (1,2-diacyl-sn-glycerol 3-phosphate) by esterifying an acyl-group to the sn-2 position of the glycerol backbone. Next, magnesium-dependent phosphatidate phosphatase catalyzes the conversion of phosphatidic acid into diacylglycerol. Last, the enzyme diacylglycerol O-acyltransferase synthesizes triacylglycerol from diacylglycerol and a fatty acyl-CoA.

Steps
1. NADH + Dihydroxyacetone phosphate + Hydrogen Ion => NAD + Glycerol 3-phosphate; catalyst: Glycerol-3-phosphate dehydrogenase [NAD(+)], cytoplasmic (Gpd1l)
2. Tetradecanoyl-CoA + Glycerol 3-phosphate => Coenzyme A + LPA(14:0/0:0); catalyst: Glycerol-3-phosphate acyltransferase 2, mitochondrial (Gpat2)
3. Transport: LPA(14:0/0:0) [Mitochondrial Outer Membrane] => LPA(14:0/0:0) [Endoplasmic Reticulum Membrane]
4. LPA(14:0/0:0) + Myristoleoyl-CoA => Coenzyme A + PA(14:0/14:1(9Z)); catalyst: 1-acylglycerol-3-phosphate O-acyltransferase 1
5. PA(14:0/14:1(9Z)) + Water => DG(14:0/14:1(9Z)/0:0) + Phosphate; catalyst: Lipin 2
6. DG(14:0/14:1(9Z)/0:0) + Meadoyl-CoA => Coenzyme A + TG(14:0/14:1(9Z)/20:3(5Z,8Z,11Z)); catalyst: Diacylglycerol O-acyltransferase (Dgat1)

Linked pathways
Glycolysis via Dihydroxyacetone phosphate

Proteins
Glycerol-3-phosphate dehydrogenase [NAD(+)] (Gpd1l, D3ZAP9); Glycerol-3-phosphate acyltransferase 2, mitochondrial (Gpat2, D3ZI76); 1-acylglycerol-3-phosphate O-acyltransferase 1; Lipin 2; Diacylglycerol O-acyltransferase 1 (Dgat1, Q9ERM3)

Metabolites
Coenzyme A; DG(14:0/14:1(9Z)/0:0); Dihydroxyacetone phosphate; Glycerol 3-phosphate; Hydrogen Ion; LPA(14:0/0:0); Meadoyl-CoA; Myristoleoyl-CoA; NAD; NADH; PA(14:0/14:1(9Z)); Phosphate; TG(14:0/14:1(9Z)/20:3(5Z,8Z,11Z)); Tetradecanoyl-CoA; Water